A1 (SystemsBioinformatics/pub-data): map00966
Organism: an organism or community that the file does not name
3 reactions and 2 genes.

1. Leucine transaminase (irreversible), EC 2.6.1.42, 2.6.1.6, 2.6.1.67
   4-Methyl-2-oxopentanoate + L-Glutamate => L-Leucine + 2-Oxoglutarate  (cytosol)
   Genes: (BP2858) or (BP3398)

2. Isoleucine transaminase, EC 2.6.1.42
   2-Oxoglutarate + L-Isoleucine <=> L-Glutamate + (S)-3-Methyl-2-oxopentanoate  (cytosol)
   Genes: BP3398

3. Valine transaminase, EC 2.6.1.42, 2.6.1.6
   2-Oxoglutarate + L-Valine <=> L-Glutamate + 3-Methyl-2-oxobutanoate  (cytosol)
   Genes: BP3398